Cardiolipin Biosynthesis CL(a-13:0/i-16:0/a-21:0/i-22:0)[rac] (SMP0439868)

Organism: Homo sapiens
Category: Metabolite Pathway / Metabolic

Description:
Cardiolipin (CL) is an important component of the inner mitochondrial membrane where it constitutes about 20% of the total lipid composition. It is essential for the optimal function of numerous enzymes that are involved in mitochondrial energy metabolism (Wikipedia). Cardiolipin biosynthesis occurs mainly in the mitochondria, but there also exists an alternative synthesis route for CDP-diacylglycerol that takes place in the endoplasmic reticulum. This second route may supplement this pathway. All membrane-localized enzymes are coloured dark green in the image. First, dihydroxyacetone phosphate (or glycerone phosphate) from glycolysis is used by the cytosolic enzyme glycerol-3-phosphate dehydrogenase [NAD(+)] to synthesize sn-glycerol 3-phosphate. Second, the mitochondrial outer membrane enzyme glycerol-3-phosphate acyltransferase esterifies an acyl-group to the sn-1 position of sn-glycerol 3-phosphate to form 1-acyl-sn-glycerol 3-phosphate (lysophosphatidic acid or LPA). Third, the enzyme 1-acyl-sn-glycerol-3-phosphate acyltransferase converts LPA into phosphatidic acid (PA or 1,2-diacyl-sn-glycerol 3-phosphate) by esterifying an acyl-group to the sn-2 position of the glycerol backbone. PA is then transferred to the inner mitochondrial membrane to continue cardiolipin synthesis. Fourth, magnesium-dependent phosphatidate cytidylyltransferase catalyzes the conversion of PA into CDP-diacylglycerol. Fifth, CDP-diacylglycerol--glycerol-3-phosphate 3-phosphatidyltransferase synthesizes phosphatidylglycerophosphate (PGP). Sixth, phosphatidylglycerophosphatase and protein-tyrosine phosphatase dephosphorylates PGP to form phosphatidylglycerol (PG). Last, cardiolipin synthase catalyzes the synthesis of cardiolipin by transferring a phosphatidyl group from a second CDP-diacylglycerol to PG. It requires a divalent metal cation cofactor.

References:
PMID 16678169, PMID 21173190, PMID 22409430, PMID 16460752, PMID 24549054, PMID 7772607, PMID 14702039, PMID 17974005